2702.474 (emmamglass/bacterialvaginosis_interactions): Propanoate metabolism
Organism: Gardnerella vaginalis
4 reactions and 4 genes.
The model file names no subsystems; reactions are grouped by the subsystem or pathway that their identifiers have in BiGG, VMH, KEGG or MetaCyc, so a group may be only a fragment of its pathway.
Gene identifiers with a prefix, such as gva:HMPREF0424_0623, appear to be sequence matches in KEGG and can belong to other species.

reaction | equation | compartment | EC | gene rule | PMID
rxn28091_c: ATP:propanoate phosphotransferase | Propionate + ATP <-> Propionyl phosphate + ADP | cytosol | 2.7.2.1, 2.7.2.15 | gva:HMPREF0424_0623 | -
rxn28107_c: PTAALT-RXN | Phosphate + Propionyl-CoA <-> CoA + Propionyl phosphate | cytosol | 2.3.1.-, 2.3.1.222, 2.3.1.8 | gva:HMPREF0424_0624 | -
rxn00741_c: 2-Hydroxybutyrate:NAD+ oxidoreductase | 2-Hydroxybutyrate + NAD <-> NADH + H+ + 2-Oxobutyrate | cytosol | 1.1.1.27 | gva:HMPREF0424_0663 | -
rxn35425_c: 2-Oxobutanoate formate lyase | CoA + 2-Oxobutyrate <-> Propionyl-CoA + Formate | cytosol | 2.3.1.-, 2.3.1.54 | gva:HMPREF0424_0886 | -

Genes: gva:HMPREF0424_0886, gva:HMPREF0424_0623, gva:HMPREF0424_0663, gva:HMPREF0424_0624